Gut microbiome atlas model msp_0789: genome-scale metabolic model of Prevotella sp. CAG:1185 (metagenomic species pangenome msp_0789)
An automatically built model of a metagenomic species pangenome from the Human Gut Microbiome Atlas. It has no gene rules.

The model has 1717 reactions, 1623 metabolites and 0 genes. Metabolites by compartment: cytosol 1475, boundary 147, extracellularC 1.
The model file names no subsystems; reactions are grouped by the subsystem or pathway that their identifiers have in BiGG, VMH, KEGG or MetaCyc, so a group may be only a fragment of its pathway.

Subsystems (reactions, genes):
- Reactions with no subsystem: 525, 0
- Transport: 158, 0
- Exchange and demand reactions: 138, 0
- Purine metabolism: 68, 0
- Pyrimidine metabolism: 52, 0
- Fatty acid biosynthesis: 46, 0
- Porphyrin and chlorophyll metabolism: 29, 0
- Pentose and glucuronate interconversions: 26, 0
- Glycolysis / Gluconeogenesis: 21, 0
- Cysteine and methionine metabolism: 21, 0
- Starch and sucrose metabolism: 20, 0
- Glycine, serine and threonine metabolism: 20, 0
- Arginine and proline metabolism: 20, 0
- Galactose metabolism: 19, 0
- Nicotinate and nicotinamide metabolism: 18, 0
- Phenylalanine, tyrosine and tryptophan biosynthesis: 18, 0
- Aminoacyl-tRNA biosynthesis: 18, 0
- One carbon pool by folate: 17, 0
- Terpenoid backbone biosynthesis: 17, 0
- Amino sugar and nucleotide sugar metabolism: 16, 0
- Alanine, aspartate and glutamate metabolism: 15, 0
- Ubiquinone and other terpenoid-quinone biosynthesis: 15, 0
- Pyruvate metabolism: 14, 0
- Folate biosynthesis: 14, 0
- Lysine biosynthesis: 14, 0
- Pantothenate and CoA biosynthesis: 13, 0
- Fructose and mannose metabolism: 13, 0
- Histidine metabolism: 13, 0
- Lipopolysaccharide biosynthesis: 13, 0
- Thiamine metabolism: 12, 0
- Glycerolipid metabolism: 12, 0
- Valine, leucine and isoleucine biosynthesis: 12, 0
- Pentose phosphate pathway: 11, 0
- Glycerophospholipid metabolism: 10, 0
- Fatty Acid Degradation: 10, 0
- Peptidoglycan biosynthesis: 10, 0
- Riboflavin metabolism: 9, 0
- Glyoxylate and dicarboxylate metabolism: 9, 0
- Drug metabolism - other enzymes: 9, 0
- Vitamin B6 metabolism: 8, 0
- Phenylalanine metabolism: 8, 0
- Streptomycin biosynthesis: 8, 0
- Tyrosine metabolism: 8, 0
- Valine, leucine and isoleucine degradation: 8, 0
- Propanoate metabolism: 8, 0
- Tryptophan metabolism: 7, 0
- Butanoate metabolism: 7, 0
- Nitrogen metabolism: 6, 0
- Glutathione metabolism: 5, 0
- Citrate cycle (TCA cycle): 5, 0
- Methane metabolism: 5, 0
- Sphingolipid metabolism: 5, 0
- Cyanoamino acid metabolism: 5, 0
- Biotin metabolism: 4, 0
- Inositol phosphate metabolism: 4, 0
- Aminobenzoate degradation: 4, 0
- Primary bile acid biosynthesis: 4, 0
- D-Glutamine and D-glutamate metabolism: 3, 0
- beta-Alanine metabolism: 3, 0
- Sulfur metabolism: 3, 0
- Phosphonate and phosphinate metabolism: 3, 0
- Benzoate degradation: 3, 0
- Styrene degradation: 3, 0
- Lipoic acid metabolism: 3, 0
- alpha-Linolenic acid metabolism: 3, 0
- Nitrotoluene degradation: 3, 0
- Taurine and hypotaurine metabolism: 2, 0
- D-Alanine metabolism: 2, 0
- Synthesis and degradation of ketone bodies: 2, 0
- Carbon fixation in photosynthetic organisms: 2, 0
- L-idonate degradation: 2, 0
- Steroid biosynthesis: 2, 0
- Selenocompound metabolism: 2, 0
- Phenylpropanoid biosynthesis: 2, 0
- Butirosin and neomycin biosynthesis: 2, 0
- Polyketide sugar unit biosynthesis: 2, 0
- Naphthalene degradation: 2, 0
- Arachidonic acid metabolism: 2, 0
- Sesquiterpenoid and triterpenoid biosynthesis: 2, 0
- tetrahydropteridine recycling: 2, 0
- Ether lipid metabolism: 2, 0
- superpathway of fatty acid biosynthesis II (plant): 2, 0
- Chloroalkane and chloroalkene degradation: 2, 0
- (aminomethyl)phosphonate degradation: 1, 0
- pyruvate fermentation to acetate and lactate I: 1, 0
- C5-Branched dibasic acid metabolism: 1, 0
- superoxide radicals degradation: 1, 0
- glucose and glucose-1-phosphate degradation: 1, 0
- superpathway of chorismate metabolism: 1, 0
- S-methyl-5-thio-alpha-D-ribose 1-phosphate degradation II: 1, 0
- beta-alanine biosynthesis II: 1, 0
- glycerol degradation V: 1, 0
- choline-O-sulfate degradation: 1, 0
- superpathway of (Kdo)2-lipid A biosynthesis: 1, 0
- succinoglycan biosynthesis: 1, 0
- sedoheptulose bisphosphate bypass: 1, 0
- L-lysine biosynthesis I: 1, 0
- glycocholate metabolism (bacteria): 1, 0
- Tropane, piperidine and pyridine alkaloid biosynthesis: 1, 0
- methylglyoxal degradation VI: 1, 0
- Lysine degradation: 1, 0
- superpathway of seleno-compound metabolism: 1, 0
- 4-hydroxyphenylacetate degradation: 1, 0
- D-Arginine and D-ornithine metabolism: 1, 0
- lactose degradation II: 1, 0
- Chlorocyclohexane and chlorobenzene degradation: 1, 0
- poly(ribitol phosphate) wall teichoic acid biosynthesis I (B. subtilis): 1, 0
- Xylene degradation: 1, 0
- Biosynthesis of ansamycins: 1, 0
- Biosynthesis of vancomycin group antibiotics: 1, 0
- Metabolism of xenobiotics by cytochrome P450: 1, 0
- colanic acid building blocks biosynthesis: 1, 0
- long-chain fatty acid activation: 1, 0
- N-Glycan biosynthesis: 1, 0
- S-adenosyl-L-methionine cycle I: 1, 0
- Salmonella enterica serotype O:4 O antigen biosynthesis (group B1): 1, 0
- Glycosphingolipid biosynthesis - ganglio series: 1, 0
- UREA CYCLE: 1, 0
- vancomycin resistance I: 1, 0
- Ascorbate and aldarate metabolism: 1, 0
- Biosynthesis of unsaturated fatty acids: 1, 0
- enterobacterial common antigen biosynthesis: 1, 0
- superpathway of cytosolic glycolysis (plants), pyruvate dehydrogenase and TCA cycle: 1, 0
- palmitate biosynthesis I (animals and fungi): 1, 0
- superpathway of branched chain amino acid biosynthesis: 1, 0
- spermine and spermidine degradation I: 1, 0
- superpathway of phospholipid biosynthesis I (bacteria): 1, 0
- fructoselysine and psicoselysine degradation: 1, 0
- Flavone and flavonol biosynthesis: 1, 0
- 1,5-anhydrofructose degradation: 1, 0
- Retinol metabolism: 1, 0
- sulfide oxidation III (persulfide dioxygenase): 1, 0
- ketogluconate metabolism: 1, 0
- ATP biosynthesis: 1, 0
- L-leucine degradation I: 1, 0

Biomass reaction Biomass_Bacteria: 54.613 H2O + 59.98 ATP + 0.001787 NAD + 4.5e-05 NADH + 0.000335 NADPH + 0.000112 NADP + 0.000168 CoA + 0.01128 NH3 + 0.000223 FAD + 0.000223 Pyridoxal phosphate + 0.000223 S-Adenosyl-L-methionine + 0.000279 Acetyl-CoA + 0.2557 L-Glutamate + 0.000223 Heme + 0.003008 Mn2+ + 0.5953 Glycine + 0.003008 Zn2+ + 0.4991 L-Alanine + 0.2091 GTP + 0.3334 L-Lysine + 0.2342 L-Aspartate + 0.000223 GSH + 0.00376 Sulfate + 0.2874 L-Arginine + 0.1298 CTP + 0.2557 L-Glutamine + 0.2097 L-Serine + 0.000223 TPP + 0.003008 Cu2+ + 0.1493 L-Methionine + 0.1401 UTP + 0.004512 Ca2+ + 0.05523 L-Tryptophan + 0.18 L-Phenylalanine + 0.134 L-Tyrosine + 3.1e-05 Malonyl-CoA + 9.8e-05 Succinyl-CoA + 0.08899 L-Cysteine + 0.000223 Tetrahydrofolate + 0.004512 Cl- + 0.4378 L-Leucine + 0.02481 dATP + 0.03327 Putrescine + 0.0921 L-Histidine + 0.000223 5-10-Methylenetetrahydrofolate + 0.2148 L-Proline + 0.2342 L-Asparagine + 0.003008 Co2+ + 0.4119 L-Valine + 0.2465 L-Threonine + 0.000223 10-Formyltetrahydrofolate + 0.000223 Chorismate + 0.000223 Riboflavin + 0.02561 dGTP + 0.007519 Mg + 0.006744 Spermidine + 0.2823 L-Isoleucine + 0.000223 5-Methyltetrahydrofolate + 0.02561 dCTP + 0.02481 TTP + 0.000223 Siroheme + 5.5e-05 Bactoprenyl diphosphate + 0.006767 Fe2+ + 0.006767 fe3 + 0.001345 two linked disacharide tripeptide murein units (uncrosslinked, middle of chain) + 0.000605 two disacharide linked murein units, tripeptide crosslinked tetrapeptide (A2pm->D-ala) (middle of chain) + 0.005381 two linked disacharide tetrapeptide murein units (uncrosslinked, middle of chain) + 0.005448 two disacharide linked murein units, tetrapeptide corsslinked tetrapeptide (A2pm->D-ala) (middle of chain) + 0.000673 three disacharide linked murein units (tetrapeptide crosslinked tetrapeptide (A2pm->D-ala) & tetrapeptide corsslinked tetrapeptide (A2pm->D-ala)) (middle of chain) => 59.81 ADP + 58.8062 Phosphate + 0.7498 PPi + 59.81 H+ + Biomass